JB_bin_30_pep (JianfengLiu1/Biohydrogen_GEMs_iMeta), a genome-scale metabolic model of an organism or community that the file does not name: subsystems with one or two reactions
The model file names no subsystems; reactions are grouped by the subsystem or pathway that their identifiers have in BiGG, VMH, KEGG or MetaCyc, so a group may be only a fragment of its pathway.

1. R Propane 1 2 diol dehydratase
   (R)-Propane-1,2-diol -> H2O + Propanal  (cytosol)
Subsystem: 1 2 Propanediol Catabolism

1. 1,3-propanediol dehydrogenase
   H+ + L-Lactaldehyde + NADPH <-> 1,3-Propanediol + NADP+  (cytosol)
   Genes: JB_bin_30_GM000343
2. Manose epimerase
   D-Mannose <-> D-Glucose  (cytosol)
Subsystem: Alternate Carbon

1. 2-dehydropantoate formaldehyde-lyase (3-methyl-2-oxobutanoate-forming), EC 2.1.2.11, 4.1.2.12
   2-Dehydropantoate <-> 3-Methyl-2-oxobutanoate + Formaldehyde  (cytosol)
   Genes: JB_bin_30_GM000327
2. Pantoate---beta-alanine ligase, EC 6.3.2.1
   Beta-Alanine + ATP + (R)-Pantoate -> AMP + H+ + (R)-Pantothenate + Diphosphate  (cytosol)
   Genes: JB_bin_30_GM001402
Subsystem: Pantothenate and CoA biosynthesis

1. Alpha-N-arabinofuranosidase
   Alpha-L-Arabinan (3 subunits) + 2 H2O -> 3 L-Arabinose  (extracellular space)
   Genes: JB_bin_30_GM001665
Subsystem: Pentose and glucuronate interconversions

1. Acetolactate synthase, EC 2.2.1.6
   H+ + Pyruvate + Thiamine diphosphate -> CO2 + Hydroxy ethyl Thiamin diphosphate  (cytosol)
   Genes: JB_bin_30_GM001342
2. Phosphofructokinase (s7p)
   ATP + Sedoheptulose 7-phosphate -> ADP + Sedoheptulose 1,7-bisphosphate + H+  (cytosol)
   Genes: JB_bin_30_GM001061
Subsystem: Energy Production and Conversion

1. Deoxycytidine kinase, EC 2.7.1.145, 2.7.1.213, 2.7.1.74
   ATP + Deoxycytidine -> ADP + DCMP + H+  (cytosol)
   Genes: JB_bin_30_GM001302
Subsystem: Nucleotides and nucleic acids

1. Phosphoribosylaminoimidazole carboxylase  ATP dependent
   5-amino-1-(5-phospho-D-ribosyl)imidazole + ATP + CO2 + H2O -> 5-amino-1-(5-phospho-D-ribosyl)imidazole-4-carboxylate + ADP + 2 H+ + Phosphate  (cytosol)
Subsystem: Purine metabolism (De novo)

1. ALAS
   Glycine + H+ + Succinyl-CoA <-> 5-Amino-4-oxopentanoate + CO2 + CoA  (cytosol)
2. Glycine-cleavage complex, EC 1.4.4.2
   Glycine + H+ + Lipoylprotein S2X -> S Aminomethyldihydrolipoylprotein CH6NS2X + CO2  (cytosol)
   Genes: JB_bin_30_GM000650 or JB_bin_30_GM000776
Subsystem: Glycine, serine and threonine metabolism

1. L Alaninylthreonine  Ala thr  transport via ABC system  periplasm
   L alaninylthreonine [periplasm] + ATP [cytosol] + H2O [cytosol] -> ADP [cytosol] + L alaninylthreonine [cytosol] + H+ [cytosol] + Phosphate [cytosol]
Subsystem: Transport, ABC system

1. Alcohol dehydrogenase  glycerol  NADP, EC 1.1.1.2, 1.1.1.21, 1.1.1.372, 1.1.1.72
   D-Glyceraldehyde + H+ + NADPH <-> Glycerol + NADP+  (cytosol)
   Genes: JB_bin_30_GM001270
Subsystem: Glycerolipid metabolism

1. Methylglyoxal synthase, EC 4.2.3.3
   Dihydroxyacetone phosphate -> Methylglyoxal + Phosphate  (cytosol)
   Genes: none (spontaneous)
2. Aldose reductase (methylglyoxal), EC 1.1.1.-
   H+ + Methylglyoxal + NADPH -> Acetol cytosol + NADP+  (cytosol)
   Genes: JB_bin_30_GM000403 or JB_bin_30_GM001203
Subsystem: Methylglyoxal Metabolism

1. S-adenosylmethione:2-demthylmenaquinone methyltransferase (menaquinone 8)
   2-Demethylmenaquinone 8 + S-Adenosyl-L-methionine + H+ -> S-Adenosyl-L-homocysteine + Menaquinol 8  (cytosol)
Subsystem: Ubiquinone Biosynthesis

1. Aminopeptidase  Ala Thr
   L alaninylthreonine + H2O -> L-Alanine + L-Threonine  (cytosol)
   Genes: JB_bin_30_GM000352
2. Hydrolysis of glycylycine for uptake
   Glycylglycine + H2O -> 2 Glycine  (cytosol)
   Genes: JB_bin_30_GM000352
Subsystem: Alternate Carbon and Nitrogen source, Dipeptide Metabolism

1. Anthranilate synthase 2, EC 4.1.3.27
   Chorismate + Ammonium -> Anthranilate + H2O + H+ + Pyruvate  (cytosol)
   Genes: JB_bin_30_GM001166 or (JB_bin_30_GM001166 and JB_bin_30_GM001167)
Subsystem: Phenylalanine, tyrosine and tryptophan biosynthesis

1. ATP:pantetheine-4'-phosphate adenylyltransferase, EC 2.7.7.3
   ATP + H+ + Pantetheine 4'-phosphate -> Dephospho-CoA + Diphosphate  (cytosol)
Subsystem: Cofactor and Prosthetic Group Biosynthesis, Pantothenate and CoA Biosynthesis

1. Adenosine 5'-phosphosulfate reductase;, EC 1.8.4.10
   Adenosine 5'-phosphosulfate + Reduced thioredoxin -> AMP + 2 H+ + Sulfite + Oxidized thioredoxin  (cytosol)
   Genes: JB_bin_30_GM000428 or JB_bin_30_GM000744
Subsystem: Sulfur metabolism

1. L-aspartate oxidase, EC 1.4.1.21
   L-Aspartate + NAD+ -> 2 H+ + Iminoaspartate + NADH  (cytosol)
   Genes: JB_bin_30_GM000685
2. NAPRTase (rev), EC 2.4.2.11
   H+ + Nicotinate + 5-Phospho-alpha-D-ribose 1-diphosphate <-> Nicotinate D-ribonucleotide + Diphosphate  (cytosol)
Subsystem: Nicotinate and nicotinamide metabolism

1. Cellobiose phosphorylase, EC 2.4.1.20
   Cellobiose + Phosphate <-> D-Glucose 1-phosphate + D-Glucose  (cytosol)
   Genes: JB_bin_30_GM000845
Subsystem: Cellulose Metabolism

1. MNXR26399
   Carbon monoxide + 2 Oxidized ferredoxin + H2O <-> CO2 + 2 Reduced ferredoxin + 2 H+  (cytosol)
Subsystem: Carbon metabolism

1. D Amino acid dehydrogenase  D met
   FAD + H2O + D-Methionine -> 2-keto-4-methylthiobutyrate + FADH2 + Ammonium  (cytosol)
Subsystem: Alternate Carbon and Nitrogen source, D Amino acids Metabolism

1. 1-hydroxy-2-methyl-2-(E)-butenyl 4-diphosphate reductase (dmpp), EC 1.17.1.2
   1-hydroxy-2-methyl-2-(E)-butenyl 4-diphosphate + H+ + NADPH -> Dimethylallyl diphosphate + H2O + NADP+  (cytosol)
   Genes: JB_bin_30_GM001060
2. 1-hydroxy-2-methyl-2-(E)-butenyl 4-diphosphate reductase (ipdp), EC 1.17.1.2
   1-hydroxy-2-methyl-2-(E)-butenyl 4-diphosphate + H+ + NADPH -> H2O + Isopentenyl diphosphate + NADP+  (cytosol)
   Genes: JB_bin_30_GM001060
Subsystem: Terpenoid backbone biosynthesis

1. Menaquinone:FAD oxidoreductase
   FADH2 + Menaquinone 8 -> FAD + Menaquinol 8  (cytosol)
   Genes: JB_bin_30_GM001404
Subsystem: Energy Metabolism

1. Formaldehyde extrusion pump
   Formaldehyde [cytosol] + H+ [periplasm] -> Formaldehyde [extracellular space] + H+ [cytosol]
   Genes: JB_bin_30_GM001362
2. Indole transport out via proton antiport  cytosolexternal
   H+ [periplasm] + Indole [cytosol] -> H+ [cytosol] + Indole [extracellular space]
   Genes: JB_bin_30_GM000143 and JB_bin_30_GM000144
Subsystem: Transport, solvent extrusion

1. Heme B synthesis reaction, EC 4.99.1.1
   Fe2+ + Protoporphyrin -> 2 H+ + Protoheme  (cytosol)
Subsystem: Coenzymes and prosthetic groups

1. Ferripyoverdine complex formation  P putida KT2440 specific
   Iron (Fe3+) + Pyoverdine P putida specific <-> Ferrypyoverdine P putida KT2440 specific  (extracellular space)
   Genes: none (spontaneous)
Subsystem: Iron uptake and metabolism

1. Ferredoxin---NADP+ reductase, EC 1.18.1.2
   2 Reduced ferredoxin + H+ + NADP+ <-> 2 Oxidized ferredoxin + NADPH  (cytosol)
   Genes: JB_bin_30_GM000166
Subsystem: Photosynthesis

1. Glycine cleavage complex, EC 2.1.2.10
   S Aminomethyldihydrolipoylprotein CH6NS2X + 5,6,7,8-Tetrahydrofolate -> Dihydrolipolprotein H2S2X + 5,10-Methylenetetrahydrofolate + Ammonium  (cytosol)
   Genes: JB_bin_30_GM000776
Subsystem: One carbon pool by folate

1. GCDH
   Glutaryl-CoA mitochondria -> Crotonoyl-CoA + CO2 + H+  (cytosol) Closed in the default model.
2. OGDE1
   2 Oxoadipate + Lipoamide + H+ -> S-Glutaryldihydrolipoamide + CO2  (cytosol)
   Genes: JB_bin_30_GM000958
Subsystem: Lysine degradation

1. GDOCBIK
   Adenosyl cobinamide + GTP <-> Adenosyl cobinamide phosphate + GDP + H+  (cytosol)
   Genes: JB_bin_30_GM001578
Subsystem: Vitamin B12 and protoheme metabolism

1. Glucan hydrolysis by beta-1,4- and beta-1,3 glucosidase
   Beta-1,3/1,4-glucan (Barley, n=4, Glc beta1->3,4 Glc) + 3 H2O -> 4 D-Glucose  (cytosol)
   Genes: JB_bin_30_GM000723 or JB_bin_30_GM000779
2. Glucan hydrolysis by beta-1,4- and beta-1,3 glucosidase
   Beta-1,3/1,4-glucan (Barley, n=6, Glc beta1->3,4 Glc) + 5 H2O -> 6 D-Glucose  (cytosol)
   Genes: JB_bin_30_GM000723 or JB_bin_30_GM000779
Subsystem: Glucan Metabolism

1. Gylcine dehydrogenase (deamidating)
   Glyoxylate + H+ + NADH + Ammonium -> Glycine + H2O + NAD+  (cytosol)
   Genes: JB_bin_30_GM000729
Subsystem: Photorespiration/Glyoxylate Degredation

1. Glutathione hydralase (periplasmic), EC 3.4.19.13
   Reduced glutathione + H2O -> Cys Gly + L-Glutamate  (cytosol)
Subsystem: Glutathione metabolism

1. Aldose 1-epimerase, EC 5.1.3.3
   Alpha D-glucose <-> D-Glucose  (cytosol)
   Genes: JB_bin_30_GM000865
2. NAD synthase (nh3)
   ATP + Deamino-NAD+ + Ammonium -> AMP + NAD+ + Diphosphate + H+  (cytosol)
Subsystem: Carbohydrate Metabolism

1. B-ketoacyl synthetase (palmitate, n-C16:0), EC 2.3.1.41, 2.3.1.85
   Acetyl-CoA + 20 H+ + 7 Malonyl CoA + 14 NADPH -> 7 CO2 + 8 CoA + 6 H2O + Hexadecanoate (n-C16:0) + 14 NADP+  (cytosol)
   Genes: (JB_bin_30_GM000121 and JB_bin_30_GM001592) or (JB_bin_30_GM000160 and JB_bin_30_GM001592)
Subsystem: Fatty acid elongation

1. Potassium transport out via proton antiport
   H+ [extracellular space] + Potassium [cytosol] -> H+ [cytosol] + Potassium [extracellular space]
   Genes: JB_bin_30_GM000475 or JB_bin_30_GM000478
2. Cation Diffusion Facilitator (Cdf) Tcdb:2.A.4.2.3
   Zinc [extracellular space] -> Zinc [cytosol]
   Genes: JB_bin_30_GM000677 or JB_bin_30_GM001083
Subsystem: Channel-type facilitator

1. Alpha N arabinofuranosidase
   Alpha L Arabinan + 3 H2O -> 3 L-Arabinose  (extracellular space)
   Genes: JB_bin_30_GM001665
2. B phosphoglucomutase, EC 5.4.2.6
   Beta D glucose 6 phosphate <-> Beta D Glucose 1 phosphate  (cytosol)
   Genes: JB_bin_30_GM001100
Subsystem: Carbohydrates and related molecules

1. R00457
   2-Oxoglutarate + L-Lysine <-> L 2 Aminoadipate 6 semialdehyde + L-Glutamate  (cytosol)
Subsystem: L-alpha-aminoadipic acid (L-AAA) biosynthesis

1. Laminaribiase
   H2O + Laminaribiose -> 2 D-Glucose  (cytosol)
   Genes: JB_bin_30_GM000723 or JB_bin_30_GM000779
Subsystem: Laminarine Metabolism

1. 2-C-methyl-D-erythritol 4-phosphate cytidylyltransferase
   2-C-methyl-D-erythritol 4-phosphate + CTP + H+ -> 4-(cytidine 5'-diphospho)-2-C-methyl-D-erythritol + Diphosphate  (cytosol)
   Genes: JB_bin_30_GM001489
Subsystem: Cofactor and Prosthetic Group Biosynthesis, Terpenoid backbone biosynthesis

1. 5, 10 methylenetetrahydrofolate reductase NADPH, EC 1.5.1.20
   2 H+ + 5,10-Methylenetetrahydrofolate + NADPH -> 5-Methyltetrahydrofolate + NADP+  (cytosol)
   Genes: JB_bin_30_GM000362
Subsystem: Cofactor biosynthesis: Folate biosynthesis

1. NAabc
   ATP [cytosol] + H2O [cytosol] + Sodium [extracellular space] -> ADP [cytosol] + H+ [cytosol] + Sodium [cytosol] + Phosphate [cytosol]
   Genes: JB_bin_30_GM000909
2. TAGabc
   ATP [cytosol] + H2O [cytosol] + D-Tagaturonate [extracellular space] -> ADP [cytosol] + 2 H+ [cytosol] + Phosphate [cytosol] + D-Tagaturonate [cytosol]
Subsystem: ATP-driven transport

1. Ammomnium proton dissociation
   H+ + Ammonia <-> Ammonium  (cytosol)
   Genes: none (spontaneous)
Subsystem: Other

1. Nucleoside-triphosphatase (ATP), EC 3.6.1.15, 3.6.1.3, 3.6.1.5, 3.6.1.8, 3.6.3.1, 3.6.3.10, 3.6.3.11, 3.6.3.12, 3.6.3.14, 3.6.3.15, 3.6.3.16, 3.6.3.17, 3.6.3.18, 3.6.3.19, 3.6.3.2, 3.6.3.20, 3.6.3.21, 3.6.3.22, 3.6.3.23, 3.6.3.24, 3.6.3.25, 3.6.3.26, 3.6.3.27, 3.6.3.28, 3.6.3.29, 3.6.3.3, 3.6.3.30, 3.6.3.31, 3.6.3.32, 3.6.3.33, 3.6.3.34, 3.6.3.35, 3.6.3.36, 3.6.3.37, 3.6.3.38, 3.6.3.39, 3.6.3.4, 3.6.3.40, 3.6.3.41, 3.6.3.42, 3.6.3.43, 3.6.3.44, 3.6.3.46, 3.6.3.47, 3.6.3.48, 3.6.3.49, 3.6.3.5, 3.6.3.50, 3.6.3.51, 3.6.3.52, 3.6.3.53, 3.6.3.54, 3.6.3.6, 3.6.3.7, 3.6.3.8, 3.6.3.9, 3.6.4.1, 3.6.4.10, 3.6.4.11, 3.6.4.12, 3.6.4.13, 3.6.4.2, 3.6.4.3, 3.6.4.4, 3.6.4.5, 3.6.4.6, 3.6.4.7, 3.6.4.8, 3.6.4.9
   ATP + H2O -> ADP + H+ + Phosphate  (cytosol)
   Genes: JB_bin_30_GM000818 or JB_bin_30_GM000848
2. ATP maintenance requirement, EC 3.6.1.15, 3.6.1.3, 3.6.1.5
   ATP + H2O -> ADP + H+ + Phosphate  (cytosol)
Subsystem: Biomass and maintenance functions

1. ODH2E
   2 Oxoadipate + CoA + NAD+ -> CO2 + Glutaryl-CoA mitochondria + NADH  (cytosol)
   Genes: JB_bin_30_GM000958
Subsystem: Tryptophan metabolism

1. Pyruvate dehydrogenase (dihydrolipoamide) reversible, EC 2.3.1.12, 2.3.1.168
   S-Acetyldihydrolipoamide + CoA <-> Acetyl-CoA + Dihydrolipoamide  (cytosol)
   Genes: JB_bin_30_GM001343
Subsystem: Gluconeogenesis

1. 4'-Phosphopantothenate:L-cysteine ligase, EC 6.3.2.5
   D-4'-Phosphopantothenate + ATP + L-Cysteine -> N-((R)-4-Phosphopantothenoyl)-L-cysteine + AMP + H+ + Diphosphate  (cytosol)
   Genes: JB_bin_30_GM001371
Subsystem: CoA Biosynthesis

1. Prolyl 4-hydroxylase, EC 1.14.11.2
   2-Oxoglutarate + O2 + L-Proline -> Trans 4 Hydroxy L proline + CO2 + Succinate  (cytosol)
Subsystem: Amino acid metabolism: Proline and Arginine metabolism

1. Pyridoxal oxidase, EC 1.4.3.5
   2 Hydrogen peroxide + Pyridoxamine -> 2 H2O + Ammonium + 0.5 O2 + Pyridoxal  (cytosol)
   Genes: JB_bin_30_GM001507
Subsystem: Pyridoxine Metabolism

1. MNXR84814
   6 Reduced ferredoxin + 8 H+ + Sulfite -> 6 Oxidized ferredoxin + 3 H2O + Hydrogen sulfide  (cytosol)
Subsystem: Redox Metabolism

1. Superoxide dismutase, EC 1.15.1.1
   2 H+ + 2 Superoxide anion -> Hydrogen peroxide + O2  (cytosol)
   Genes: JB_bin_30_GM000415
Subsystem: ROS Detoxification

1. Sulfite reductase  NADPH2, EC 1.8.1.2
   3 H2O + Hydrogen sulfide + 3 NADP+ <-> 5 H+ + 3 NADPH + Sulfite  (cytosol)
   Genes: JB_bin_30_GM000585 or JB_bin_30_GM000586
Subsystem: Phosphate and sulfur

1. TMDSf, EC 2.1.1.45
   DUMP + Reduced FMN + 5,10-Methylenetetrahydrofolate -> DTMP + FMN C17H19N4O9P + 5,6,7,8-Tetrahydrofolate  (cytosol)
Subsystem: Nucleotide interconversion

1. UACCpts
   H2O [cytosol] + Phosphoenolpyruvate [cytosol] + UDP-N-acetyl-3-O-(1-carboxyvinyl)-D-glucosamine [extracellular space] -> 3 H+ [cytosol] + Phosphate [cytosol] + Pyruvate [cytosol] + UDP-N-acetyl-3-O-(1-carboxyvinyl)-D-glucosamine [cytosol]
Subsystem: PEP-dependent transporter

1. UDP-N-acetyl-D-glucosamine 2-epimerase (Hydrolysis), EC 3.2.1.183, 5.1.3.14, 5.1.3.7
   H2O + UDP-N-acetyl-D-glucosamine <-> N-Acetyl-D-mannosamine + H+ + UDP  (cytosol)
   Genes: JB_bin_30_GM000467
Subsystem: Aminosugar metabolism

1. UDP-N-acetylglucosamine 1-carboxyvinyltransferase
   Phosphoenolpyruvate + UDP-N-acetyl-D-glucosamine -> Phosphate + UDP-N-acetyl-3-O-(1-carboxyvinyl)-D-glucosamine  (cytosol)
   Genes: JB_bin_30_GM000548
Subsystem: Cell Wall/Membrane/Envelope Metabolism

1. N acetylglucosamine 6 phosphate synthase, EC 2.3.1.4
   Acetyl-CoA + D-Glucosamine 6-phosphate -> N-Acetyl-D-glucosamine 6-phosphate + CoA + H+  (cytosol)
Subsystem: Aminosugars metabolism

1. 4 amino 5 hydroxymethyl 2 methylpyrimidine synthetase
   5-amino-1-(5-phospho-D-ribosyl)imidazole + 2 H+ -> 4-Amino-5-hydroxymethyl-2-methylpyrimidine + Glycolaldehyde + Phosphate  (cytosol)
Subsystem: Thiamine metabolism

1. Formate Dehydrogenase(Ferredoxin dependent)
   CO2 + Ferredoxin (reduced form 4:2) + H+ <-> Ferredoxin (oxidized form 4:2) + Formate  (cytosol)
Subsystem: Wood Ljungadhl Pathway

1. UDP-N-acetylglucosamine diphosphorylase, EC 2.7.7.23
   N-Acetyl-D-glucosamine 6-phosphate + H+ + UTP -> Diphosphate + UDP-N-acetyl-D-glucosamine  (cytosol)
Subsystem: Amino sugar metabolism

1. 4 hydroxy benzyl alcohol dehydrogenase
   4-Hydroxy-benzyl alcohol + NAD+ <-> 4-Hydroxybenzaldehyde + H+ + NADH  (cytosol)
Subsystem: Cofactor and Prosthetic Group Biosynthesis, Thiamine Metabolism